EMBL GEMs Bacteroides pyogenes JCM 10003: Glycine, serine, alanine, and threonine metabolism
Organism: Bacteroides pyogenes JCM 10003
4 reactions and 2 genes.
The model file names no subsystems; reactions are grouped by the subsystem or pathway that their identifiers have in BiGG, VMH, KEGG or MetaCyc, so a group may be only a fragment of its pathway.

reaction | equation | compartment | EC | gene rule | PMID
GLYATi: Glycine C acetyltransferase  irreversible | L-2-Amino-3-oxobutanoate + CoA => Acetyl-CoA + Glycine | cytosol | 2.3.1.37 | WP_021646260.1 | -
HSDx | L-Homoserine + NAD+ <=> L-Aspartate 4-semialdehyde + H+ + NADH | cytosol | 1.1.1.3 | - | -
THRA2i: L-allo-Threonine Aldolase | L-Allo-threonine => Acetaldehyde + Glycine | cytosol | 4.1.2.5 | WP_034542987.1 | -
THRAi: Threonine aldolase | L-Threonine => Acetaldehyde + Glycine | cytosol | 4.1.2.5 | WP_034542987.1 | -

Genes: WP_021646260.1, WP_034542987.1